De Novo Triacylglycerol Biosynthesis TG(i-21:0/i-16:0/i-20:0) (PW166533)

Organism: Bos taurus
Category: Metabolic
Propagated by homology from PW042276

Description
A triglyceride (TG, triacylglycerol, TAG, or triacylglyceride) is an ester derived from glycerol and three fatty acids. Triglycerides are the main constituents of body fat in humans and other animals, as well as vegetable fat. They are also present in the blood to enable the bidirectional transference of adipose fat and blood glucose from the liver, and are a major component of human skin oils. (Wikipedia) De novo biosynthesis of triglycerides is also known as the phosphatidic acid pathway, and it is mainly associated with the liver and adipose tissue. All membrane-localized enzymes are coloured dark green in the image. First, dihydroxyacetone phosphate (or glycerone phosphate) from glycolysis is used by the cytosolic enzyme glycerol-3-phosphate dehydrogenase [NAD(+)] to synthesize sn-glycerol 3-phosphate. Second, the mitochondrial outer membrane enzyme glycerol-3-phosphate acyltransferase esterifies an acyl-group to the sn-1 position of sn-glycerol 3-phosphate to form 1-acyl-sn-glycerol 3-phosphate (lysophosphatidic acid or LPA). The next three steps are localized to the endoplasmic reticulum membrane. The enzyme 1-acyl-sn-glycerol-3-phosphate acyltransferase converts LPA into phosphatidic acid (1,2-diacyl-sn-glycerol 3-phosphate) by esterifying an acyl-group to the sn-2 position of the glycerol backbone. Next, magnesium-dependent phosphatidate phosphatase catalyzes the conversion of phosphatidic acid into diacylglycerol. Last, the enzyme diacylglycerol O-acyltransferase synthesizes triacylglycerol from diacylglycerol and a fatty acyl-CoA.

Reactions among these elements
1. Dihydroxyacetone phosphate + NADH => Glycerol 3-phosphate + NAD; enzyme: Glycerol-3-phosphate dehydrogenase [NAD(+)], cytoplasmic (GPD1)
2. Isoheneicosanoyl-CoA + Glycerol 3-phosphate => Coenzyme A + LysoPA(i-21:0/0:0); enzyme: Glycerol-3-phosphate acyltransferase (GNPAT)
3. LysoPA(i-21:0/0:0) + Isohexadecanoyl-CoA => Coenzyme A + PA(i-21:0/i-16:0); enzyme: 1-Acyl-sn-glycerol-3-phosphate acyltransferase (AGPAT1)
4. PA(i-21:0/i-16:0) + Water => DG(i-21:0/i-16:0/0:0) + Phosphate; enzyme: Phosphatidate phosphatase
5. DG(i-21:0/i-16:0/0:0) + Isoeicosanoyl-CoA => TG(i-21:0/i-16:0/i-20:0) + Coenzyme A; enzyme: Diacylglycerol O-acyltransferase

Proteins
Glycerol-3-phosphate dehydrogenase [NAD(+)], cytoplasmic (GPD1, Q5EA88)

Metabolites
Coenzyme A; DG(i-21:0/i-16:0/0:0); Dihydroxyacetone phosphate; Glycerol 3-phosphate; Hydrogen Ion; Isoeicosanoyl-CoA; Isoheneicosanoyl-CoA; Isohexadecanoyl-CoA; LysoPA(i-21:0/0:0); NAD; NADH; PA(i-21:0/i-16:0); Phosphate; TG(i-21:0/i-16:0/i-20:0); Water